Propanoate metabolism in an organism or community that the file does not name
Subsystem of SRR9220699.asm1 (Gibbons-Lab/2021_microbiome_course_data), a genome-scale metabolic model of an organism or community that the file does not name. It holds 4 reactions and 2 genes.
The model file names no subsystems; reactions are grouped by the subsystem or pathway that their identifiers have in BiGG, VMH, KEGG or MetaCyc, so a group may be only a fragment of its pathway.

1. APAT_1
   ATP + Propionate (n-C3:0) ⇌ Propionyladenylate + Diphosphate  (cytosol)
   Genes: k141_61_273

2. PACPT_1
   Coenzyme A + Propionyladenylate ⇌ AMP + Propanoyl-CoA  (cytosol)
   Genes: k141_61_273

3. Propionyl-CoA carboxylase (PPCOAC), EC 6.4.1.3
   ATP + Bicarbonate + Propanoyl-CoA → ADP + H+ + (S)-Methylmalonyl-CoA + Phosphate  (cytosol)
   Genes: k141_101_31
   Rhea 23720, 23721; KEGG R01859; MetaNetX MNXR103100

4. (S)-Methylmalonate semialdehyde:NAD+ oxidoreductase (CoA-propanoylating) (MMTSAO), EC 1.2.1.27
   Coenzyme A + (S)-Methylmalonate semialdehyde + Nicotinamide adenine dinucleotide → CO2 + Nicotinamide adenine dinucleotide - reduced + Propanoyl-CoA  (cytosol)
   Rhea 31047, 31048; KEGG R00935; MetaNetX MNXR101666